Organism: Homo sapiens
Category: Metabolite Pathway / Metabolic

Steps:
1. NADH + Dihydroxyacetone phosphate + Hydrogen Ion => NAD + Glycerol 3-phosphate; catalysed by Glycerol-3-phosphate dehydrogenase [NAD(+)], cytoplasmic (GPD1)
2. Palmityl-CoA + Glycerol 3-phosphate => Coenzyme A + LPA(16:0/0:0); catalysed by Glycerol-3-phosphate acyltransferase 1, mitochondrial (GPAM)
3. Osbondoyl-CoA + LPA(16:0/0:0) => Coenzyme A + PA(16:0/22:5(4Z,7Z,10Z,13Z,16Z)); catalysed by 1-acyl-sn-glycerol-3-phosphate acyltransferase alpha (AGPAT1)
4. Water + PA(16:0/22:5(4Z,7Z,10Z,13Z,16Z)) => DG(16:0/22:5(4Z,7Z,10Z,13Z,16Z)/0:0) + Phosphate; catalysed by Phosphatidate phosphatase LPIN1 (LPIN1)
5. Gondoyl-CoA + DG(16:0/22:5(4Z,7Z,10Z,13Z,16Z)/0:0) => Coenzyme A + TG(16:0/22:5(4Z,7Z,10Z,13Z,16Z)/20:1(11Z)); catalysed by Diacylglycerol O-acyltransferase 1 (DGAT1)

Linked pathways:
Glycolysis via Dihydroxyacetone phosphate

Proteins:
Glycerol-3-phosphate acyltransferase 1, mitochondrial (GPAM, Q9HCL2); Glycerol-3-phosphate dehydrogenase [NAD(+)], cytoplasmic (GPD1, P21695); 1-acyl-sn-glycerol-3-phosphate acyltransferase alpha (AGPAT1, Q99943); Diacylglycerol O-acyltransferase 1 (DGAT1, O75907); Phosphatidate phosphatase LPIN1 (LPIN1, Q14693)

Metabolites:
Coenzyme A; DG(16:0/22:5(4Z,7Z,10Z,13Z,16Z)/0:0); Dihydroxyacetone phosphate; Glycerol 3-phosphate; Gondoyl-CoA; Hydrogen Ion; LPA(16:0/0:0); NAD; NADH; Osbondoyl-CoA; PA(16:0/22:5(4Z,7Z,10Z,13Z,16Z)); Palmityl-CoA; Phosphate; TG(16:0/22:5(4Z,7Z,10Z,13Z,16Z)/20:1(11Z)); Water

Summary:
A triglyceride (TG, triacylglycerol, TAG, or triacylglyceride) is an ester derived from glycerol and three fatty acids. Triglycerides are the main constituents of body fat in humans and other animals, as well as vegetable fat. They are also present in the blood to enable the bidirectional transference of adipose fat and blood glucose from the liver, and are a major component of human skin oils. (Wikipedia) De novo biosynthesis of triglycerides is also known as the phosphatidic acid pathway, and it is mainly associated with the liver and adipose tissue. All membrane-localized enzymes are coloured dark green in the image. First, dihydroxyacetone phosphate (or glycerone phosphate) from glycolysis is used by the cytosolic enzyme glycerol-3-phosphate dehydrogenase [NAD(+)] to synthesize sn-glycerol 3-phosphate. Second, the mitochondrial outer membrane enzyme glycerol-3-phosphate acyltransferase esterifies an acyl-group to the sn-1 position of sn-glycerol 3-phosphate to form 1-acyl-sn-glycerol 3-phosphate (lysophosphatidic acid or LPA). The next three steps are localized to the endoplasmic reticulum membrane. The enzyme 1-acyl-sn-glycerol-3-phosphate acyltransferase converts LPA into phosphatidic acid (1,2-diacyl-sn-glycerol 3-phosphate) by esterifying an acyl-group to the sn-2 position of the glycerol backbone. Next, magnesium-dependent phosphatidate phosphatase catalyzes the conversion of phosphatidic acid into diacylglycerol. Last, the enzyme diacylglycerol O-acyltransferase synthesizes triacylglycerol from diacylglycerol and a fatty acyl-CoA.

References:
PMID 18238778, PMID 21873652, PMID 16214399, PMID 8944226, PMID 24549054, PMID 7772607, PMID 14702039, PMID 17974005

Pathway: De Novo Triacylglycerol Biosynthesis TG(16:0/22:5(4Z,7Z,10Z,13Z,16Z)/20:1(11Z)) (SMP0018079, PW018954)